Geraniol degradation in Lactiplantibacillus plantarum AY01
Subsystem of Lactobacillus plantarum AY01 (Tjmoutinho/Lactobacillus), a genome-scale metabolic model of Lactiplantibacillus plantarum AY01. It holds 3 reactions and 1 gene.
The model file names no subsystems; reactions are grouped by the subsystem or pathway that their identifiers have in BiGG, VMH, KEGG or MetaCyc, so a group may be only a fragment of its pathway.

1. rxn07875 (rxn07875_c), EC 1.2.1.-, 1.2.1.86
   H2O + NAD + Geranial ⇌ NADH + 2 H+ + Geranic acid  (cytosol)
   Genes: 1358413_._3_._peg_._3113

2. rxn07876 (rxn07876_c), EC 1.2.1.-
   H2O + NAD + (R)-(+)-Citronellal ⇌ NADH + 2 H+ + Citronellate  (cytosol)
   Genes: 1358413_._3_._peg_._3113

3. rxn07885 (rxn07885_c), EC 1.2.1.-
   H2O + NAD + (S)-(-)-Citronellal ⇌ NADH + 2 H+ + Citronellate  (cytosol)
   Genes: 1358413_._3_._peg_._3113